Pseudomonas aeruginosa PAO1 SEED model (binfalse/BiVeS-SBML): genome-scale metabolic model of Pseudomonas aeruginosa PAO1
File modelv1.xml in the GitHub repository binfalse/BiVeS-SBML.

The model has 1416 reactions, 1330 metabolites and 1120 genes. Metabolites by compartment: cytosol 1089, extracellular space 241.

Subsystems (reactions, genes):
- Reactions with no subsystem: 672, 463
- Exchange and demand reactions: 112, 0
- Fatty Acid Biosynthesis FASII: 33, 15
- Coenzyme B12 biosynthesis: 26, 17
- Purine conversions: 25, 18
- pyrimidine conversions: 21, 14
- Folate Biosynthesis: 19, 17
- Methionine Biosynthesis: 18, 17
- Branched-Chain Amino Acid Biosynthesis: 16, 12
- TCA Cycle: 14, 18
- KDO2-Lipid A biosynthesis: 13, 12
- NAD and NADP cofactor biosynthesis global: 13, 15
- De Novo Purine Biosynthesis: 12, 13
- Heme and Siroheme Biosynthesis: 12, 12
- Leucine Degradation and HMG-CoA Metabolism: 11, 17
- Pyridoxin (Vitamin B6) Biosynthesis: 10, 10
- Glutamine, Glutamate, Aspartate and Asparagine Biosynthesis: 10, 16
- Coenzyme A Biosynthesis: 10, 11
- Arginine Biosynthesis: 9, 11
- Isoleucine degradation: 9, 30
- Mevalonate Branch of Isoprenoid Biosynthesis: 9, 7
- Histidine Biosynthesis: 9, 10
- Valine degradation: 9, 26
- Tryptophan synthesis: 9, 10
- Proline, 4-hydroxyproline uptake and utilization: 8, 5
- Ubiquinone Biosynthesis: 8, 11
- Arginine and Ornithine Degradation: 8, 9
- Riboflavin, FMN and FAD metabolism: 8, 6
- n-Phenylalkanoic acid degradation: 8, 14
- Common Pathway For Synthesis of Aromatic Compounds (DAHP synthase to chorismate): 7, 14
- Inorganic Sulfur Assimilation: 7, 9
- Glycerol and Glycerol-3-phosphate Uptake and Utilization: 7, 11
- Lysine degradation: 7, 8
- Aromatic amino acid degradation: 7, 8
- Polyamine Metabolism: 7, 10
- Cobalamin synthesis: 7, 8
- Formaldehyde assimilation: Ribulose monophosphate pathway: 7, 8
- Lysine Biosynthesis DAP Pathway: 7, 9
- Methionine Salvage: 6, 5
- Glycolysis and Gluconeogenesis: 6, 6
- Methylcitrate cycle: 6, 8
- Pterin biosynthesis: 6, 5
- Histidine Degradation: 6, 7
- Pyrimidine utilization: 6, 3
- Thiamin biosynthesis: 6, 5
- Pyruvate metabolism I: anaplerotic reactions, PEP: 6, 8
- Pentose phosphate pathway: 5, 5
- Proline Synthesis: 5, 4
- Glycolate, glyoxylate interconversions: 5, 2
- Catechol branch of beta-ketoadipate pathway: 5, 7
- MLST: 5, 5
- Fermentations: Mixed acid: 4, 3
- Protocatechuate branch of beta-ketoadipate pathway: 4, 8
- Sialic Acid Metabolism: 4, 3
- dTDP-rhamnose synthesis: 4, 5
- Pyruvate metabolism II: acetyl-CoA, acetogenesis from pyruvate: 4, 10
- LOS core oligosaccharide biosynthesis: 4, 3
- Phenylalanine and Tyrosine Branches from Chorismate: 4, 4
- Pyruvate Alanine Serine Interconversions: 4, 5
- Biotin biosynthesis: 4, 5
- Threonine and Homoserine Biosynthesis: 4, 5
- Acetyl-CoA fermentation to Butyrate: 3, 4
- Butanol Biosynthesis: 3, 15
- Inositol catabolism: 3, 4
- D-gluconate and ketogluconates metabolism: 3, 5
- Isoprenoid Biosynthesis: 3, 2
- Serine Biosynthesis: 3, 8
- Mannose Metabolism: 3, 2
- Deoxyribose and Deoxynucleoside Catabolism: 3, 2
- Glycine cleavage system: 3, 7
- Sucrose Metabolism: 3, 2
- Fermentations: Lactate: 3, 2
- Choline and Betaine Uptake and Betaine Biosynthesis: 3, 2
- Glycerolipid and Glycerophospholipid Metabolism in Bacteria: 3, 9
- Macromolecule biosynthesis: 3, 110
- Ribitol, Xylitol, Arabitol, Mannitol and Sorbitol utilization: 2, 2
- Acetoin, butanediol metabolism: 2, 1
- Siderophore enterobactin biosynthesis and ferric enterbactin transport: 2, 4
- Methylglyoxal Metabolism: 2, 4
- Protection from Reactive Oxygen Species: 2, 6
- Chitin and N-acetylglucosamine utilization: 2, 2
- Glyoxylate bypass: 2, 3
- Alanine biosynthesis: 2, 3
- D-ribose utilization: 2, 2
- Carotenoids: 2, 2
- One-carbon metabolism by tetrahydropterines: 2, 3
- Glutathione synthesis: 2, 2
- Threonine degradation: 1, 2
- CMP-N-acetylneuraminate Biosynthesis: 1, 1
- Trehalose Biosynthesis: 1, 1
- Methicillin resistance in Staphylococci: 1, 1
- Fructose utilization: 1, 1
- Protein Acetylation and Deacetylation in Bacteria: 1, 2
- Di-Inositol-Phosphate biosynthesis: 1, 1
- Sucrose utilization: 1, 1
- Calvin-Benson cycle: 1, 1
- Menaquinone and Phylloquinone Biosynthesis: 1, 1
- Respiratory dehydrogenases 1: 1, 2
- Lipid A-Ara4N pathway ( Polymyxin resistance ): 1, 3
- Glu-tRNA(Gln) transamidation: 1, 1
- Chorismate Synthesis: 1, 2
- tRNA modification Archaea Henri: 1, 3
- Teichoic and lipoteichoic acids biosynthesis: 1, 1
- Alginate metabolism: 1, 1
- Beta-Glucoside Metabolism: 1, 1
- Threonine anaerobic catabolism gene cluster: 1, 1
- N-linked Glycosylation in Bacteria: 1, 3
- Phenylalanine synthesis: 1, 2
- Trehalose Uptake and Utilization: 1, 1
- Serine-glyoxylate cycle: 1, 1
- Propanediol utilization: 1, 1
- Formate dehydrogenase: 1, 5
- Ethanolamine utilization: 1, 2
- tRNA processing: 1, 7
- Succinate dehydrogenase: 1, 4
- D-galactarate, D-glucarate and D-glycerate catabolism: 1, 3
- Entner-Doudoroff Pathway: 1, 1
- Terminal cytochrome C oxidases: 1, 13
- Urea decomposition: 1, 7
- Glyoxylate Synthesis: 1, 1

Biomass reaction Biomass: 34.7965 H2O + 40.1701 ATP + 0.00389105 NAD + 0.00389105 NADP + 0.00389105 CoA + 0.00389105 FAD + 0.00389105 Pyridoxal phosphate + 0.00389105 S-Adenosyl-L-methionine + 0.256013 L-Glutamate + 0.00389105 Heme + 0.00389105 Mn2+ + 0.595803 Glycine + 0.00389105 Zn2+ + 0.500058 L-Alanine + 0.209101 GTP + 0.333546 L-Lysine + 0.234679 L-Aspartate + 0.00389105 GSH + 0.00389105 Sulfate + 0.288275 L-Arginine + 0.129877 CTP + 0.256013 L-Glutamine + 0.209702 DL-Serine_C3H7NO3 + 0.00389105 TPP + 0.00389105 Cu2+ + 0.149341 2-Amino-4-(methylthio)butyric acid + 0.140267 UTP + 0.00389105 Ca2+ + 0.0551573 alpha-Amino-beta-(3-indolyl)-propionic acid + 0.180562 L-Phenylalanine + 0.134251 L-Tyrosine + 0.0889802 L-Cysteine + 0.00389105 Tetrahydrofolate + 0.00389105 Cl- + 0.438657 L-Leucine + 0.00785633 dATP + 0.00389105 Putrescine + 0.0926226 L-Histidine + 0.215426 L-Proline + 0.234679 L-Asparagine + 0.00389105 Co2+ + 0.411598 L-Valine + 0.246647 L-Threonine + 0.00389105 Calomide + 0.00389105 10-Formyltetrahydrofolate + 0.00389105 K+ + 0.00389105 Riboflavin + 0.0156345 dGTP + 0.00389105 Mg + 0.00389105 Spermidine + 0.282551 L-Isoleucine + 0.00389105 5-Methyltetrahydrofolate + 0.0156345 dCTP + 0.00785633 TTP + 0.00389105 Siroheme + 0.0290879 Bactoprenyl diphosphate + 0.00389105 Fe2+ + 0.00389105 fe3 + 0.00389105 ACP + 0.0290879 core oligosaccharide lipid A + 0.010648 phosphatidylethanolamine dioctadecanoyl + 0.010648 Phosphatidylglycerol dioctadecanoyl + 0.00389105 Ubiquinone-8 + 0.0290879 Peptidoglycan polymer (n subunits) + 0.010648 Diisoheptadecanoylphosphatidylethanolamine + 0.010648 Dianteisoheptadecanoylphosphatidylethanolamine + 0.010648 Diisoheptadecanoylphosphatidylglycerol + 0.010648 Dianteisoheptadecanoylphosphatidylglycerol + 0.010648 Stearoylcardiolipin (B. subtilis) + 0.010648 Isoheptadecanoylcardiolipin (B. subtilis) + 0.010648 Anteisoheptadecanoylcardiolipin (B. subtilis) + Protein biosynthesis + DNA replication + RNA transcription => 40 ADP + 39.9961 Phosphate + 0.602401 PPi + 40 H+ + 0.00389105 Dimethylbenzimidazole + 0.00389105 Cobinamide + Biomass + 0.00389105 apo-ACP + 0.0290879 Peptidoglycan polymer (n-1 subunits)